One subsystem of AGORA2 Streptococcus mutans ST6, a genome-scale metabolic model of Streptococcus mutans ST6, version 2.01: 27 reactions and 17 genes.

- Aldophosphamide + H+ + NADH ⇌ Alcophosphamide + NAD+ in the cytosol. alcophosphamide:NAD+ oxidoreductase, encoded by SMU85_RS04640 or SMU85_RS06535.
- H2O + NAD+ + o-Formylbenzoic acid ⇌ 2 H+ + NADH + Phthalate in the cytosol. 2-carboxybenzaldehyde dehydrogenase, encoded by SMU85_RS04430 or I6L88_RS04405 [WP_002263802.1].
- cis-3-Chloro-2-propene-1-ol + NAD+ ⇌ cis-3-Chloroallyl aldehyde + H+ + NADH in the cytosol. cis-3-Chloro-2-propene-1-ol:NAD+ oxidoreductase, encoded by SMU85_RS06535 or SMU85_RS04640.
- Cyclopropylmelamine + H2O + H+ ⇌ N-Cyclopropylammeline + Ammonium in the cytosol. Cyromazine hydrolase, encoded by SMU85_RS01375.
- N-Cyclopropylammeline + H2O + H+ ⇌ N-Cyclopropylammelide + Ammonium in the cytosol. N-Cyclopropylammeline Hydrolase, encoded by SMU85_RS01375.
- N-Cyclopropylammelide + H2O + H+ ⇌ Cyanuric acid + Cyclopropylamine in the cytosol. N-Cyclopropylammelide Hydrolase, encoded by SMU85_RS01375.
- Dichloromethane + H2O ⇌ 2 Hydrochloric Acid + formaldehyde in the cytosol. Dichloromethane chloride-lyase (chloride-hydrolysing), encoded by I6L88_RS04170 [WP_002265026.1] or SMU85_RS02030.
- formaldehyde + Mycothiol + NAD+ ⇌ H+ + NADH + S-Formylmycothiol in the cytosol. formaldehyde:NAD+ oxidoreductase (mycothiol-formylating), encoded by SMU85_RS04430 or I6L88_RS04405 [WP_002263802.1].
- 5-Deoxy-5-fluorocytidine + H2O + H+ ⇌ 5-Deoxy-5-fluorouridine + Ammonium in the cytosol. 5-deoxy-5-fluorocytidine aminohydrolase, encoded by SMU85_RS03090.
- N-Formimino-L-aspartate ⇌ H2O + Imidazolone acetate in the cytosol. N-Formimino-L-aspartate hydroxylase, encoded by SMU85_RS03765.
- 5-Fluorouracil + H+ + 5-Phospho-alpha-D-ribose 1-diphosphate ⇌ 5-Fluorouridine monophosphate + Diphosphate in the cytosol. 5-fluorouridine monophosphate:diphosphate phospho-alpha-D-ribosyl-transferase, encoded by SMU85_RS03685 or WP_002298197.1.
- epsilon-Caprolactam + H2O ⇌ 6-Aminohexanoate in the cytosol. 2-Hydroxy-cyclohexan-1-one amidohydrolase, encoded by SMU85_RS03765.
- Chloral Hydrate + H+ + NADH → Trichloroethanol + H2O + NAD+ in the cytosol. Trichloroethanol:NAD+ Oxidoreductase (EC 1.1.1.1), encoded by SMU85_RS04640 or SMU85_RS06535. KEGG R07105.
- 2-Hydroxy-4-hydroxymethyl-benzaldehyde + H2O + NAD+ ⇌ 4-Hydroxymethylsalicylate + 2 H+ + NADH in the cytosol. 4-Hydroxymethylsalicylaldehyde: NAD+ Oxidoreductase, encoded by SMU85_RS04430 or I6L88_RS04405 [WP_002263802.1].
- 1-Hydroxy-2-naphthaldehyde + H2O + NAD+ ⇌ 1-Hydroxy-2-naphthoate + 2 H+ + NADH in the cytosol. 1-Hydroxy-2-naphthaldehyde: NAD+ Oxidoreductase, encoded by I6L88_RS04405 [WP_002263802.1] or SMU85_RS04430.
- 6-Oxo-2-hydroxycyclohexane-1-carboxyl-CoA + H2O ⇌ 3-Hydroxypimelyl-CoA + H+ in the cytosol. 2-hydroxy-6-oxocyclohexane-1-carbonyl-CoA hydrolase (decyclizing), encoded by fghA [WP_002280272.1] or SMU85_RS06585.
- 4-Hydroxy-5-phenyltetrahydro-1,3-oxazin-2-one + NAD+ ⇌ 5-Phenyl-1,3-oxazinane-2,4-dione + H+ + NADH in the cytosol. 4-hydroxy-5-phenyltetrahydro-1,3-oxazin-2-one:NAD+ oxidoreductase, encoded by SMU85_RS04640 or SMU85_RS06535.
- 3-Isopropylbut-3-enoyl-CoA + H2O ⇌ 3-Isopropylbut-3-enoic acid + CoA + 2 H+ in the cytosol. 3-Isopropylbut-3-enoyl-CoA thioesterase, encoded by SMU85_RS06585 or fghA [WP_002280272.1].
- 2-Oxocyclohexane-1-carbonyl-CoA + H2O ⇌ 2 H+ + Pimeloyl-CoA in the cytosol. 2-Ketocyclohexane-1-carboxyl-CoA Hydrolase, encoded by SMU85_RS06585 or fghA [WP_002280272.1].
- ATP + Deoxy-5-methylcytidylate ⇌ 5-Methyldeoxycytidine diphosphate + ADP in the cytosol. ATP:5-methyldeoxycytidine-5-phosphate phosphotransferase, encoded by pyrH [WP_002265266.1].
- H2O + 2-Hydroxy-3-methylbenzaldehyde + NAD+ ⇌ 3-Methylsalicylate + 2 H+ + NADH in the cytosol. 3-Methylsalicylaldehyde: NAD+ Oxidoreductase, encoded by I6L88_RS04405 [WP_002263802.1] or SMU85_RS04430.
- 1-Naphthaldehyde + H2O + NAD+ ⇌ alpha-Naphthoic acid + 2 H+ + NADH in the cytosol. 1-Naphthaldehyde: NAD+ Oxidoreductase, encoded by I6L88_RS04405 [WP_002263802.1] or SMU85_RS04430.
- 2-Naphthaldehyde + H2O + NAD+ ⇌ beta-Naphthoic acid + 2 H+ + NADH in the cytosol. 2-Naphthaldehyde: NAD+ Oxidoreductase, encoded by I6L88_RS04405 [WP_002263802.1] or SMU85_RS04430.
- 2-Phenyl-1,3-propanediol monocarbamate + NAD+ ⇌ 3-Carbamoyl-2-phenylpropionaldehyde + H+ + NADH in the cytosol. 2-phenyl-1,3-propanediol monocarbamate:NAD+ oxidoreductase, encoded by SMU85_RS04640 or SMU85_RS06535.
- NAD+ + trans-3-Chloro-2-propene-1-ol ⇌ H+ + NADH + trans-3-Chloroallyl aldehyde in the cytosol. trans-3-Chloro-2-propene-1-ol:NAD+ oxidoreductase, encoded by SMU85_RS04640 or SMU85_RS06535.
- 6-Thioinosine 5-monophosphate + H2O + NAD+ ⇌ 6-Thioxanthine 5-monophosphate + H+ + NADH in the cytosol. 6-thioinosine 5-monophosphate:NAD+ oxidoreductase, encoded by WP_002262457.1.
- ATP + Viomycin ⇌ ADP + H+ + O-Phosphoviomycin in the cytosol. ATP:viomycin O-phosphotransferase, encoded by SMU85_RS08890 or I6L88_RS02015 [WP_002262954.1].

Genes: SMU85_RS04640, SMU85_RS06535, SMU85_RS04430, I6L88_RS04405, SMU85_RS01375, I6L88_RS04170, SMU85_RS02030, SMU85_RS03090, SMU85_RS03765, SMU85_RS03685, WP_002298197.1, fghA, SMU85_RS06585, pyrH, WP_002262457.1, SMU85_RS08890, I6L88_RS02015

Subsystem: Xenobiotics metabolism